MGYG000316747.gff (ParkinsonLab/ChickenGIT_modeling): NAD de novo biosynthesis IV (anaerobic)
Organism: an organism or community that the file does not name
6 reactions and 3 genes.

1. ATP:nicotinamide-nucleotide adenylyltransferase, EC 2.7.7.18
   ATP + Nicotinamide ribonucleotide <-> PPi + NAD  (cytosol)
   KEGG R00137; MetaNetX MNXR95841

2. glycerone phosphate:iminosuccinate alkyltransferase (cyclizing), EC 2.5.1.72
   Iminoaspartate + Glycerone-phosphate -> 2 H2O + Phosphate + Quinolinate  (cytosol)
   Genes: MGYG000316747_9_46914_46045
   KEGG R04292; MetaNetX MNXR103400

3. Nicotinate-nucleotide:pyrophosphate phosphoribosyltransferase (carboxylating), EC 2.4.2.19
   H+ + PRPP + Quinolinate -> CO2 + PPi + Nicotinate ribonucleotide  (cytosol)
   Genes: MGYG000316747_9_44736_43936
   KEGG R03348; MetaNetX MNXR101980

4. ATP:nicotinamide-nucleotide adenylyltransferase, EC 2.7.7.18
   ATP + Nicotinate ribonucleotide <-> PPi + Deamido-NAD  (cytosol)
   KEGG R03005; MetaNetX MNXR101978

5. deamido-NAD+:ammonia ligase (AMP-forming), EC 6.3.5.1
   ATP + NH3 + Deamido-NAD -> 2 H+ + AMP + PPi + NAD  (cytosol)
   Genes: MGYG000316747_28_4332_2470
   KEGG R00189; MetaNetX MNXR101897

6. Deamido-NAD+:L-glutamine amido-ligase (AMP-forming), EC 6.3.5.1
   H2O + ATP + L-Glutamine + Deamido-NAD -> 2 H+ + L-Glutamate + AMP + PPi + NAD  (cytosol)
   Genes: MGYG000316747_28_4332_2470
   KEGG R00257; MetaNetX MNXR97678